seed.pwy313 in an organism or community that the file does not name
Subsystem of Bacteria_sp_5 (MetabioinfomicsLab/Sanguineti_2025_code), a genome-scale metabolic model of an organism or community that the file does not name. It holds 6 reactions and 2 genes.

1. rxn03894 (rxn03894_c0), EC 2.5.1.39
   4-Hydroxybenzoate + all-trans-Hexaprenyl diphosphate → PPi + H+ + 3-Hexaprenyl-4-hydroxybenzoate  (cytosol)
   Genes: mca_mca_bin_89263_contig_26451_1666_2466

2. S-adenosyl-L-methionine:2-nonaprenyl-3-methyl-5-hydroxy-6-methoxy-1,4-benzoquinone 3-O-methyltransferase (rxn05003_c0), EC 2.1.1.64
   S-Adenosyl-L-methionine + 3-Demethylubiquinone-9 ⇌ S-Adenosyl-homocysteine + Ubiquinone-9  (cytosol)
   Genes: mca_mca_bin_89263_contig_1152_1674_550

3. 5-demethylubiquinone-8 methyltransferase (rxn08353_c0), EC 2.1.1.64
   S-Adenosyl-L-methionine + 2-Octaprenyl-3-methyl-5-hydroxy-6-methoxy-1,4-benzoquinol ⇌ H+ + S-Adenosyl-homocysteine + Ubiquinol-8  (cytosol)
   Genes: mca_mca_bin_89263_contig_1152_1674_550

4. 3-demethylubiquinone-9 3-o-methyltransferase (rxn11946_c0), EC 2.1.1.64
   S-Adenosyl-L-methionine + 2-Octaprenyl-3-methyl-5-hydroxy-6-methoxy-1,4-benzoquinone ⇌ H+ + S-Adenosyl-homocysteine + Ubiquinone-8  (cytosol)
   Genes: mca_mca_bin_89263_contig_1152_1674_550

5. R08781 (rxn15785_c0), EC 2.1.1.64
   S-Adenosyl-L-methionine + 2-Polyprenyl-3-methyl-5-hydroxy-6-methoxy-1,4-benzoquinone ⇌ H+ + S-Adenosyl-homocysteine + Q  (cytosol)
   Genes: mca_mca_bin_89263_contig_1152_1674_550

6. solanesyl-diphosphate:4-hydroxybenzoate nonaprenyltransferase (rxn05034_c0), EC 2.5.1.39
   4-Hydroxybenzoate + Solanesyl diphosphate → PPi + H+ + Nonaprenyl-4-hydroxybenzoate  (cytosol)
   Genes: mca_mca_bin_89263_contig_26451_1666_2466

Genes: mca_mca_bin_89263_contig_26451_1666_2466, mca_mca_bin_89263_contig_1152_1674_550